Pseudomonas putida KT2440 (jmcamza/biotech-strains-gems): Cofactor and Prosthetic Group Biosynthesis
Organism: Pseudomonas putida KT2440
130 reactions and 138 genes.
The model file names no subsystems; reactions are grouped by the subsystem or pathway that their identifiers have in BiGG, VMH, KEGG or MetaCyc, so a group may be only a fragment of its pathway.

- 4-amino-4-deoxychorismate → 4-Aminobenzoate + H+ + Pyruvate in the cytosol. 4-aminobenzoate synthase (EC 4.1.3.38), encoded by NP_744071.1 or NP_744072.1.
- Glyceraldehyde 3-phosphate + H+ + Pyruvate → CO2 + 1-deoxy-D-xylulose 5-phosphate in the cytosol. 1-deoxy-D-xylulose 5-phosphate synthase (EC 2.2.1.7), encoded by NP_742690.2.
- 1-deoxy-D-xylulose 5-phosphate + H+ + Nicotinamide adenine dinucleotide phosphate - reduced → 2-C-methyl-D-erythritol 4-phosphate + Nicotinamide adenine dinucleotide phosphate in the cytosol. 1-deoxy-D-xylulose reductoisomerase (EC 1.1.1.267), encoded by NP_743754.1.
- 2-C-methyl-D-erythritol 4-phosphate + CTP + H+ → 4-(cytidine 5'-diphospho)-2-C-methyl-D-erythritol + Diphosphate in the cytosol. 2-C-methyl-D-erythritol 4-phosphate cytidylyltransferase (EC 2.7.7.60), encoded by NP_743771.1.
- 4-(cytidine 5'-diphospho)-2-C-methyl-D-erythritol + ATP → 2-phospho-4-(cytidine 5'-diphospho)-2-C-methyl-D-erythritol + ADP + H+ in the cytosol. 4-(cytidine 5'-diphospho)-2-C-methyl-D-erythritol kinase (EC 2.7.1.148), encoded by NP_742884.1.
- 2-phospho-4-(cytidine 5'-diphospho)-2-C-methyl-D-erythritol → 2-C-methyl-D-erythritol 2,4-cyclodiphosphate + CMP in the cytosol. 2-C-methyl-D-erythritol 2,4-cyclodiphosphate synthase (EC 4.6.1.12), encoded by NP_743775.1.
- 2-C-methyl-D-erythritol 2,4-cyclodiphosphate + Nicotinamide adenine dinucleotide - reduced → 1-hydroxy-2-methyl-2-(E)-butenyl 4-diphosphate + H2O + Nicotinamide adenine dinucleotide in the cytosol. 2C-methyl-D-erythritol 2,4 cyclodiphosphate dehydratase, encoded by NP_742706.1.
- H+ + 1-hydroxy-2-methyl-2-(E)-butenyl 4-diphosphate + Nicotinamide adenine dinucleotide - reduced → Dimethylallyl diphosphate + H2O + Nicotinamide adenine dinucleotide in the cytosol. 1-hydroxy-2-methyl-2-(E)-butenyl 4-diphosphate reductase (dmpp) (EC 1.17.1.2), encoded by NP_743928.3.
- Dimethylallyl diphosphate + Isopentenyl diphosphate → Geranyl diphosphate + Diphosphate in the cytosol. Dimethylallyltranstransferase (EC 2.5.1.1), encoded by NP_742691.1.
- Geranyl diphosphate + Isopentenyl diphosphate → Farnesyl diphosphate + Diphosphate in the cytosol. Geranyltranstransferase (EC 2.5.1.10), encoded by NP_742691.1.
- Farnesyl diphosphate + H2O + Protoheme → Heme O + Diphosphate in the cytosol. Heme O synthase (EC 2.5.1.-), encoded by NP_742280.1 or NP_742977.1.
- Farnesyl diphosphate + 5 Isopentenyl diphosphate → All-trans-Octaprenyl diphosphate + 5 Diphosphate in the cytosol. Octaprenyl pyrophosphate synthase (EC 2.5.1.90), encoded by NP_742848.1.
- 1,4-Dihydroxy-2-naphthoate + All-trans-Octaprenyl diphosphate → 2-Demethylmenaquinone 8 + CO2 + H+ + Diphosphate in the cytosol. 1,4-dihydroxy-2-naphthoate octaprenyltransferase, no gene assigned.
- 2-Demethylmenaquinone 8 + S-Adenosyl-L-methionine → S-Adenosyl-L-homocysteine + H+ + Menaquinone 8 in the cytosol. S-adenosylmethione:2-demethylmenaquinone methyltransferase, encoded by NP_744234.1 or NP_747113.1.
- 4-Hydroxybenzoate + All-trans-Octaprenyl diphosphate → 3-Octaprenyl-4-hydroxybenzoate + Diphosphate in the cytosol. Hydroxybenzoate octaprenyltransferase (EC 2.5.1.39), encoded by NP_747419.1.
- 3-Octaprenyl-4-hydroxybenzoate + H+ → 2-Octaprenylphenol + CO2 in the cytosol. Octaprenyl-hydroxybenzoate decarboxylase (EC 4.1.1.98), encoded by NP_747314.2.
- 2-Octaprenylphenol + 0.5 O2 → 2-Octaprenyl-6-hydroxyphenol in the cytosol. 2-Octaprenylphenol hydroxylase, encoded by YP_009237195.1.
- Farnesyl diphosphate + 8 Isopentenyl diphosphate → 8 Diphosphate + Undecaprenyl diphosphate in the cytosol. Undecaprenyl diphosphate synthase (EC 2.5.1, 2.5.1.31, 2.5.1.), encoded by NP_743752.1.
- Isopentenyl diphosphate ⇌ Dimethylallyl diphosphate in the cytosol. Isopentenyl-diphosphate D-isomerase (EC 5.3.3.2), encoded by NP_742728.1.
- H+ + 1-hydroxy-2-methyl-2-(E)-butenyl 4-diphosphate + Nicotinamide adenine dinucleotide - reduced → H2O + Isopentenyl diphosphate + Nicotinamide adenine dinucleotide in the cytosol. 1-hydroxy-2-methyl-2-(E)-butenyl 4-diphosphate reductase (ipdp) (EC 1.17.1.2), encoded by NP_742768.1 or NP_743928.3.
- 1-deoxy-D-xylulose 5-phosphate + Nicotinamide adenine dinucleotide + O-Phospho-4-hydroxy-L-threonine → CO2 + H+ + 2 H2O + Nicotinamide adenine dinucleotide - reduced + Pyridoxine 5'-phosphate + Phosphate in the cytosol. Pyridoxine 5'-phosphate synthase, encoded by NP_742569.1 and NP_743594.1.
- O2 + Pyridoxine 5'-phosphate → Hydrogen peroxide + Pyridoxal 5'-phosphate in the cytosol. Pyridoxine 5'-phosphate oxidase (EC 1.4.3.5), encoded by NP_743290.1.
- H2O + Pyridoxal 5'-phosphate → Phosphate + Pyridoxal in the cytosol. Pyridoxal 5-phosphate phosphatase (EC 3.1.3.74), encoded by NP_747458.1.
- ATP + Pyridoxal → ADP + H+ + Pyridoxal 5'-phosphate in the cytosol. Pyridoxal kinase (EC 2.7.1.35), no gene assigned.
- H2O + Pyridoxine 5'-phosphate → Phosphate + Pyridoxine in the cytosol. Pyridoxine 5-phosphate phosphatase (EC 3.1.3.74), encoded by NP_747458.1.
- ATP + L-Cysteine + 1-deoxy-D-xylulose 5-phosphate + L-Tyrosine → 4-Methyl-5-(2-phosphoethyl)-thiazole + L-Alanine + AMP + CO2 + H+ + H2O + Diphosphate + 4-Hydroxy-benzyl alcohol in the cytosol. Thiazole phosphate synthesis, encoded by NP_742682.1.
- 2-Methyl-4-amino-5-hydroxymethylpyrimidine diphosphate + 4-Methyl-5-(2-phosphoethyl)-thiazole + H+ → Diphosphate + Thiamin monophosphate in the cytosol. Thiamine-phosphate diphosphorylase (EC 2.5.1.3), encoded by NP_746888.1.
- ATP + Thiamin monophosphate → ADP + Thiamine diphosphate in the cytosol. Thiamine-phosphate kinase (EC 2.7.4.16), encoded by NP_742682.1 or NP_747146.1.
- H2O + Thiamine diphosphate → H+ + Phosphate + Thiamin monophosphate in the cytosol. Thiamin pyrophosphatase (EC 3.6.1.15), encoded by NP_745786.1 or NP_746143.1.
- 2 H2O + Thiamine diphosphate → H+ + 2 Phosphate + Thiamin in the cytosol. Acidphosphatase (EC 3.1.3.2), no gene assigned.
- 2-Demethylmenaquinol 8 + S-Adenosyl-L-methionine → S-Adenosyl-L-homocysteine + H+ + Menaquinol 8 in the cytosol. S-adenosylmethione:2-demthylmenaquinole methyltransferase (menaquinone 8) (EC 2.1.1.163), encoded by NP_747113.1.
- 5-amino-1-(5-phospho-D-ribosyl)imidazole + H2O + Nicotinamide adenine dinucleotide → 4-Amino-2-methyl-5-phosphomethylpyrimidine + 2 Formate + 3 H+ + Nicotinamide adenine dinucleotide - reduced in the cytosol. 4-amino-2-methyl-5-phosphomethylpyrimidine synthetase, encoded by NP_747025.1.
- 4-Amino-2-methyl-5-phosphomethylpyrimidine + ATP → 2-Methyl-4-amino-5-hydroxymethylpyrimidine diphosphate + ADP in the cytosol. Phosphomethylpyrimidine kinase (EC 2.7.4.7), encoded by NP_746887.1 or NP_746888.1.
- 2-Methyl-4-amino-5-hydroxymethylpyrimidine diphosphate + H2O → 4-Amino-2-methyl-5-phosphomethylpyrimidine + H+ + Phosphate in the cytosol. 2-Methyl-4-amino-5-hydroxymethylpyrimidine diphosphatase, encoded by NP_745786.1 or NP_746143.1.
- 5-Amino-6-(5'-phosphoribosylamino)uracil + H+ + Nicotinamide adenine dinucleotide phosphate - reduced → 5-Amino-6-(5'-phosphoribitylamino)uracil + Nicotinamide adenine dinucleotide phosphate in the cytosol. 5-amino-6-(5-phosphoribosylamino)uracil reductase (EC 1.1.1.193), encoded by NP_742677.1.
- 5-Amino-6-(5'-phosphoribitylamino)uracil + H2O → 4-(1-D-Ribitylamino)-5-aminouracil + Phosphate in the cytosol. Pyrimidine phosphatase (EC 3.1.3.-), encoded by NP_746674.1.
- 4-(1-D-Ribitylamino)-5-aminouracil + 3,4-dihydroxy-2-butanone 4-phosphate → 6,7-Dimethyl-8-(1-D-ribityl)lumazine + 2 H2O + Phosphate in the cytosol. Riboflavin synthase (EC 2.5.1.78), encoded by NP_742680.1 or NP_745060.1.
- 2 6,7-Dimethyl-8-(1-D-ribityl)lumazine → 4-(1-D-Ribitylamino)-5-aminouracil + Riboflavin in the cytosol. Riboflavin synthase (EC 2.5.1.9), encoded by NP_742678.1.
- H+ + Nicotinamide adenine dinucleotide phosphate - reduced + Riboflavin → Nicotinamide adenine dinucleotide phosphate + Reduced riboflavin in the cytosol. Flavin reductase (EC 1.5.1.41), encoded by NP_747313.1.
- ATP + Riboflavin → ADP + FMN + H+ in the cytosol. Riboflavin kinase (EC 2.7.1.26), encoded by NP_742764.1 or NP_744202.1.
- ATP + FMN + H+ → Flavin adenine dinucleotide oxidized + Diphosphate in the cytosol. FMN adenylyltransferase (EC 2.7.7.2), encoded by NP_742764.1.
- FMN + H+ + Nicotinamide adenine dinucleotide - reduced → Reduced FMN + Nicotinamide adenine dinucleotide in the cytosol. FMN reductase (EC 1.5.1.42), encoded by NP_742477.1 or NP_744908.2 or NP_746257.1 or NP_747313.1.
- FMN + H+ + Nicotinamide adenine dinucleotide phosphate - reduced → Reduced FMN + Nicotinamide adenine dinucleotide phosphate in the cytosol. FMN reductase (EC 1.5.1.39), encoded by NP_742404.1 or NP_744908.2 or NP_746257.1 or NP_747313.1.
- L-Aspartate + H+ → Beta-Alanine + CO2 in the cytosol. Aspartate 1-decarboxylase (EC 4.1.1.15), encoded by NP_744697.1.
- Beta-Alanine + ATP + (R)-Pantoate → AMP + H+ + (R)-Pantothenate + Diphosphate in the cytosol. Pantothenate synthase (EC 6.3.2.1), encoded by NP_746809.1.
- ATP + (R)-Pantothenate → D-4'-Phosphopantothenate + ADP + H+ in the cytosol. Pantothenate kinase (EC 2.7.1.33), encoded by NP_742604.1.
- L-Aspartate + O2 → H+ + Hydrogen peroxide + Iminoaspartate in the cytosol. L-aspartate oxidase (EC 1.4.3.16), encoded by NP_743584.1.
- Dihydroxyacetone phosphate + Iminoaspartate → 2 H2O + Phosphate + Quinolinate in the cytosol. Quinolinate synthase (EC 2.5.1.72), encoded by NP_743391.1.
- 2 H+ + 5-Phospho-alpha-D-ribose 1-diphosphate + Quinolinate → CO2 + Nicotinate D-ribonucleotide + Diphosphate in the cytosol. Nicotinate-nucleotide diphosphorylase (carboxylating) (EC 2.4.2.19), encoded by NP_742948.1.
- L-Cysteine + Dethiobiotin → L-Alanine + Biotin + 2 H+ in the cytosol. Biotin synthase (ala-L producing), encoded by NP_742529.1.
- Dethiobiotin + 2 Sulfur ⇌ Biotin + Hydrogen sulfide in the cytosol. Biotin synthase (EC 2.8.1.6), no gene assigned.
- S-Adenosyl-L-methionine + Dethiobiotin + Sulfur → Biotin + 5'-Deoxyadenosine + H+ + L-Methionine in the cytosol. Biotin synthase (EC 2.8.1.6), encoded by NP_742529.1.
- 5'-Deoxyadenosine + H2O → 5'-deoxyribose + Adenine in the cytosol. 5'-deoxyadenosine nuclosidase, encoded by NP_745397.1.
- Chorismate → 4-Hydroxybenzoate + Pyruvate in the cytosol. Chorismate pyruvate lyase (EC 4.1.3.40), encoded by NP_747418.1.
- GTP + H2O → Cyclic pyranopterin monophosphate + Diphosphate in the cytosol. Cyclic pyranopterin monophosphate synthase (EC 4.1.99.18), encoded by (NP_742543.1 and NP_743452.1) or (NP_743452.1 and NP_744120.1).
- Cyclic pyranopterin monophosphate + Cu2+ + 2 MoaD Protein with thiocarboxylate → 5 H+ + 2 MoaD Protein with carboxylate + Molybdopterin in the cytosol. Molybdopterin synthase, encoded by NP_743453.1 and NP_743454.1.
- ATP + H+ + MoaD Protein with carboxylate → MoaD Protein with bound AMP + Diphosphate in the cytosol. Molybdopterin synthase sulfurylase, encoded by NP_742896.1.
- IscS with bound sulfur + MoaD Protein with bound AMP + Nicotinamide adenine dinucleotide - reduced → AMP + IscS sulfur acceptor protein + MoaD Protein with thiocarboxylate + Nicotinamide adenine dinucleotide in the cytosol. MoaD sulfuration (nadh, assumed), encoded by NP_743003.1 and NP_743453.1.
- L-Cysteine + IscS sulfur acceptor protein → L-Alanine + IscS with bound sulfur in the cytosol. ISC Cysteine desulfuration, encoded by NP_743003.1.
- [2Fe-1S] desulfurated iron-sulfur cluster + IscS with bound sulfur + IscU scaffold protein → 4 H+ + IscS sulfur acceptor protein + IscU with bound [2Fe-2S] cluster in the cytosol. ISC [2Fe-2S] regeneration, encoded by NP_743003.1 and NP_743004.1.
- Flavin adenine dinucleotide reduced + 2 Fe2+ + 2 IscS with bound sulfur + IscU with bound [2Fe-2S] cluster → Flavin adenine dinucleotide oxidized + 6 H+ + 2 IscS sulfur acceptor protein + IscU with two bound [2Fe-2S] clusters in the cytosol. ISC [2Fe-2S] Synthesis II, encoded by NP_743003.1 and NP_743004.1 and NP_747326.1.
- Flavin adenine dinucleotide reduced + 2 H+ + IscU with two bound [2Fe-2S] clusters → Flavin adenine dinucleotide oxidized + IscU with bound [4Fe-4S] cluster in the cytosol. ISC [4Fe-4S] Reduction, encoded by NP_743004.1.
- 4 H+ + IscU with bound [4Fe-4S] cluster → [4Fe-4S] iron-sulfur cluster + IscU scaffold protein in the cytosol. ISC [4Fe-4S] Transfer, encoded by NP_743004.1 and NP_743005.1.
- [4Fe-4S] iron-sulfur cluster + 2 S-Adenosyl-L-methionine + H+ + Nicotinamide adenine dinucleotide + Octanoate (protein bound) → [2Fe-2S] iron-sulfur cluster + 2 5'-Deoxyadenosine + 2 Fe2+ + Lipoate (protein bound) + 2 L-Methionine + Nicotinamide adenine dinucleotide - reduced in the cytosol. Lipoate synthase, encoded by NP_746905.1.
- [2Fe-2S] iron-sulfur cluster + S-Adenosyl-L-methionine + Dethiobiotin → [2Fe-1S] desulfurated iron-sulfur cluster + Biotin + 5'-Deoxyadenosine + H+ + L-Methionine in the cytosol. Biotin synthase, encoded by NP_742529.1.
- Fe2+ + Protoporphyrin → 2 H+ + Protoheme in the cytosol. Ferrochelatase (EC 4.99.1.1), encoded by NP_742905.1.
- Fe2+ + Sirohydrochlorin → 3 H+ + Siroheme in the cytosol. Sirohydrochlorin ferrochelatase (EC 4.99.1.4), encoded by NP_746129.1.
- 4 H+ + IscU with bound [2Fe-2S] cluster → [2Fe-2S] iron-sulfur cluster + IscU scaffold protein in the cytosol. ISC [2Fe-2S] Transfer, encoded by NP_743004.1 and NP_743005.1.
- ATP + H+ + Molybdopterin → Adenylated molybdopterin + Diphosphate in the cytosol. Molybdopterin adenylyltransferase (EC 2.7.7.75), encoded by NP_746709.1.
- Molybdenum cofactor + Adenylated molybdopterin → AMP + Bis-molybdenum cofactor + Cu2+ in the cytosol. Bis-molybdenum cofactor synthase, encoded by NP_744272.1.
- Bis-molybdenum cofactor + GTP + H+ → Bis-molybdopterin mono-guanine dinucleotide + Diphosphate in the cytosol. Bis-molybdopterin guanine dinucleotide synthase (single GDP), encoded by NP_745595.1.
- Bis-molybdopterin mono-guanine dinucleotide + GTP + H+ → Bis-molybdopterin guanine dinucleotide + Diphosphate in the cytosol. Bis-molybdopterin guanine dinucleotide synthase, encoded by NP_745595.1.
- 2 H+ + Molybdate + Adenylated molybdopterin → AMP + Cu2+ + H2O + Molybdenum cofactor in the cytosol. Molybdenum cofactor synthase, encoded by NP_744272.1.
- D-Ribulose 5-phosphate → 3,4-dihydroxy-2-butanone 4-phosphate + Formate + H+ in the cytosol. 3,4-Dihydroxy-2-butanone-4-phosphate synthase (EC 4.1.99.12), encoded by NP_742679.3 or NP_742693.1 or NP_745943.1.
- 2,3-dihydroxybenzoylserine + H2O → 2,3-Dihydroxybenzoate + H+ + L-Serine in the cytosol. 2 3 dihydroxybenzoylserine hydrolase, no gene assigned.
- 2,3-Dihydroxybenzoate + ATP → (2,3-Dihydroxybenzoyl)adenylate + Diphosphate in the cytosol. 2,3-dihydroxybenzoate adenylate synthase (EC 2.7.7.58), no gene assigned.
- 3 (2,3-Dihydroxybenzoyl)adenylate + 3 L-seryl-AMP → 6 AMP + Enterochelin + 6 H+ in the cytosol. Enterochelin synthase, encoded by NP_743343.1.
- ATP + H+ + L-Serine ⇌ Diphosphate + L-seryl-AMP in the cytosol. (L-seryl)adenylate synthase, encoded by NP_745918.1.
- ATP + Dihydropteroate + L-Glutamate → ADP + 7,8-Dihydrofolate + H+ + Phosphate in the cytosol. Dihydrofolate synthase (EC 6.3.2.17), encoded by NP_744147.1.
- 7,8-Dihydrofolate + H+ + Nicotinamide adenine dinucleotide phosphate - reduced ⇌ Nicotinamide adenine dinucleotide phosphate + 5,6,7,8-Tetrahydrofolate in the cytosol. Dihydrofolate reductase (EC 1.5.1.3), encoded by NP_746741.1 or NP_747233.1.
- D-Erythrose 4-phosphate + H2O + Nicotinamide adenine dinucleotide ⇌ 4-Phospho-D-erythronate + 2 H+ + Nicotinamide adenine dinucleotide - reduced in the cytosol. Erythrose 4-phosphate dehydrogenase (EC 1.2.1.72), encoded by NP_747067.1.
- 4-Phospho-D-erythronate + Nicotinamide adenine dinucleotide ⇌ H+ + Nicotinamide adenine dinucleotide - reduced + 2-Oxo-3-hydroxy-4-phosphobutanoate in the cytosol. Erythronate 4-phosphate (4per) dehydrogenase (EC 1.1.1.290), encoded by NP_744266.1 or NP_744678.1.
- L-Glutamate + 2-Oxo-3-hydroxy-4-phosphobutanoate ⇌ 2-Oxoglutarate + O-Phospho-4-hydroxy-L-threonine in the cytosol. O-Phospho-4-hydroxy-L-threonine:2-oxoglutarate aminotransferase (EC 2.6.1.52), encoded by NP_743924.1.
- H2O + O-Phospho-4-hydroxy-L-threonine → 4-Hydroxy-L-threonine + Phosphate in the cytosol. 4-Hydroxy-L-threonine synthase (EC 4.2.3.1), encoded by NP_743629.1.
- 4-Hydroxy-L-threonine + ATP → ADP + H+ + O-Phospho-4-hydroxy-L-threonine in the cytosol. 4-Hydroxy-L-threonine kinase (EC 2.7.1), no gene assigned.
- Flavin adenine dinucleotide oxidized + H+ + Nicotinamide adenine dinucleotide - reduced → Flavin adenine dinucleotide reduced + Nicotinamide adenine dinucleotide in the cytosol. FAD reductase (EC 1.5.1.45), encoded by NP_744841.2 or NP_747313.1.
- Flavin adenine dinucleotide reduced + 2 Fe3+ → Flavin adenine dinucleotide oxidized + 2 Fe2+ + 2 H+ in the cytosol. Fe(III) reduction, encoded by NP_747313.1.
- ATP + GDP → AMP + H+ + Guanosine 3',5'-bis(diphosphate) in the cytosol. GDP diphosphokinase (EC 2.7.6.5), encoded by NP_744598.1.
- H2O + Guanosine 3',5'-bis(diphosphate) → GDP + Diphosphate in the cytosol. Guanosine-3',5'-bis(diphosphate) 3'-diphosphatase (EC 3.1.7.2), encoded by NP_744598.1 or NP_747403.1.
- ATP + L-Cysteine + L-Glutamate → ADP + Gamma-L-Glutamyl-L-cysteine + H+ + Phosphate in the cytosol. Gamma-glutamylcysteine synthetase (EC 6.3.2.2), encoded by NP_742411.1.
- ATP + Gamma-L-Glutamyl-L-cysteine + Glycine → ADP + Reduced glutathione + H+ + Phosphate in the cytosol. Glutathione synthetase (EC 6.3.2.3), encoded by NP_747095.1.
- Formaldehyde + Reduced glutathione ⇌ Hydroxymethylglutathione in the cytosol. Formaldehyde glutathione ligase (spontaneous) (EC 4.4.1.22), spontaneous (no gene).
- Hydroxymethylglutathione + Nicotinamide adenine dinucleotide ⇌ S-Formylglutathione + H+ + Nicotinamide adenine dinucleotide - reduced in the cytosol. Formaldehyde dehydrogenase (EC 1.1.1, 1.1.1.284), encoded by NP_743773.1.
- S-Formylglutathione + H2O → Formate + Reduced glutathione + H+ in the cytosol. S-Formylglutathione hydralase (EC 3.1.2.12), encoded by NP_743774.1.
- Oxidized glutathione + H+ + Nicotinamide adenine dinucleotide phosphate - reduced ⇌ 2 Reduced glutathione + Nicotinamide adenine dinucleotide phosphate in the cytosol. Glutathione oxidoreductase (EC 1.8.1.7), encoded by NP_745949.1.
- Reduced glutathione + H2O → Cys-Gly + L-Glutamate in the periplasm. Glutathione hydralase (periplasmic) (EC 3.4.19, 3.4.19.13), encoded by NP_746768.1.
- GTP + H2O → 2-Amino-4-hydroxy-6-(erythro-1,2,3-trihydroxypropyl)dihydropteridine triphosphate + Formate + H+ in the cytosol. GTP cyclohydrolase I (EC 3.5.4.16), encoded by NP_743978.1 or NP_744660.1.
- 2-Amino-4-hydroxy-6-(erythro-1,2,3-trihydroxypropyl)dihydropteridine triphosphate + H2O → Dihydroneopterin monophosphate + H+ + Diphosphate in the cytosol. Dihydroneopterin triphosphate pyrophosphatase (EC 3.6.1.67), encoded by NP_743223.1 or NP_743507.1 or NP_746377.2 or NP_746626.1 or NP_747240.1 or NP_747247.1.
- Dihydroneopterin monophosphate + H2O → Dihydroneopterin + Phosphate in the cytosol. Dihydroneopterin monophosphate dephosphorylase (EC 3.6.1.-), encoded by NP_745786.1 or NP_746377.2 or NP_746626.1 or NP_747240.1 or NP_747247.1.
- ATP + GTP → AMP + Guanosine 3'-diphosphate 5'-triphosphate + H+ in the cytosol. GTP diphosphokinase (EC 2.7.6.5), encoded by NP_743813.1 or NP_744598.1.
- Guanosine 3'-diphosphate 5'-triphosphate + H2O → GTP + Diphosphate in the cytosol. Guanosine 3'-diphosphate 5'-triphosphate 3'-diphosphatase (EC 3.1.7.2), encoded by NP_744598.1.
- Guanosine 3'-diphosphate 5'-triphosphate + H2O → H+ + Phosphate + Guanosine 3',5'-bis(diphosphate) in the cytosol. Guanosine-5'-triphosphate,3'-diphosphate diphosphatase (EC 3.6.1.40), encoded by NP_747317.1.
- 4-Methyl-5-(2-hydroxyethyl)-thiazole + ATP → 4-Methyl-5-(2-phosphoethyl)-thiazole + ADP + H+ in the cytosol. Hydroxyethylthiazole kinase (EC 2.7.1.50), no gene assigned.
- 4-Amino-5-hydroxymethyl-2-methylpyrimidine + ATP → 4-Amino-2-methyl-5-phosphomethylpyrimidine + ADP + H+ in the cytosol. Hydroxymethylpyrimidine kinase (ATP) (EC 2.7.1.49), encoded by NP_742946.1 or NP_746887.1 or NP_746888.1.
- H+ + Octanoyl-ACP (n-C8:0ACP) → Acyl carrier protein + Octanoate (protein bound) in the cytosol. Lipoyl(octanoyl) transferase, encoded by NP_746906.1.
- 3-Methyl-2-oxobutanoate + H2O + 5,10-Methylenetetrahydrofolate → 2-Dehydropantoate + 5,6,7,8-Tetrahydrofolate in the cytosol. 3-methyl-2-oxobutanoate hydroxymethyltransferase (EC 2.1.2.11), encoded by NP_746808.1.
- 2-Dehydropantoate + H+ + Nicotinamide adenine dinucleotide phosphate - reduced → Nicotinamide adenine dinucleotide phosphate + (R)-Pantoate in the cytosol. 2-dehydropantoate 2-reductase (EC 1.1.1.169), encoded by NP_743510.1 or NP_744474.1 or NP_745142.1.
- H2O + Nicotinamide adenine dinucleotide → AMP + 2 H+ + NMN in the cytosol. NAD diphosphatase (EC 3.6.1.9), encoded by NP_746157.1 or NP_746390.1.
- ATP + Nicotinamide adenine dinucleotide → ADP + H+ + Nicotinamide adenine dinucleotide phosphate in the cytosol. NAD kinase (EC 2.7.1.23), encoded by NP_744162.1.
- ATP + Deamino-NAD+ + Ammonium → AMP + H+ + Nicotinamide adenine dinucleotide + Diphosphate in the cytosol. NAD synthase (nh3) (EC 6.3.1.5), encoded by NP_745163.1.
- H2O + NMN → Phosphate + N Ribosylnicotinamide C11H15N2O5 in the extracellular space. Nmn hydrolysis (EC 3.1.3.5), encoded by NP_744490.1.
- H2O + Nicotinamide → Nicotinate + Ammonium in the cytosol. Nicotinamidase (EC 3.5.1.19), encoded by NP_742872.1 or NP_744382.1 or NP_747349.1 or NP_747356.1.
- ATP + H2O + Nicotinate + 5-Phospho-alpha-D-ribose 1-diphosphate → ADP + Nicotinate D-ribonucleotide + Phosphate + Diphosphate in the cytosol. Nicotinic acid mononucleotide pyrophosphorylase (EC 6.3.4.21), encoded by NP_746973.1.
- O-Succinylbenzoyl-CoA → Coenzyme A + 1,4-Dihydroxy-2-naphthoate in the cytosol. Naphthoate synthase (EC 4.1.3.36), encoded by NP_743815.1.
- N-((R)-4-Phosphopantothenoyl)-L-cysteine + H+ → CO2 + Pantetheine 4'-phosphate in the cytosol. Phosphopantothenoylcysteine decarboxylase (EC 4.1.1.36), encoded by NP_747386.1.
- ATP + H+ + Pantetheine 4'-phosphate → Dephospho-CoA + Diphosphate in the cytosol. Pantetheine-phosphate adenylyltransferase (EC 2.7.7.3), encoded by NP_747224.1.
- ATP + Dephospho-CoA → ADP + Coenzyme A + H+ in the cytosol. Dephospho-CoA kinase (EC 2.7.1.24), encoded by NP_742792.1.
- ATP + N Ribosylnicotinamide C11H15N2O5 → ADP + H+ + NMN in the cytosol. Ribosylnicotinamide kinase (EC 2.7.1.22), encoded by NP_746335.1.
- Coproporphyrinogen III + 2 H+ + O2 → 2 CO2 + 2 H2O + Protoporphyrinogen IX in the cytosol. Coproporphyrinogen oxidase (O2 required) (EC 1.3.3.3), encoded by NP_742243.1.
- 1.5 O2 + Protoporphyrinogen IX → 3 H2O + Protoporphyrin in the cytosol. Protoporphyrinogen oxidase (aerobic) (EC 1.3.3.4), encoded by NP_742597.1 or NP_742895.1.
- 2 S-Adenosyl-L-methionine + Coproporphyrinogen III → 2 CO2 + 2 5'-Deoxyadenosine + 2 L-Methionine + Protoporphyrinogen IX in the cytosol. Oxygen Independent coproporphyrinogen-III oxidase (EC 1.3.99.22), encoded by NP_746380.1 or NP_747202.1.
- L-Glutamate 1-semialdehyde ⇌ 5-Amino-4-oxopentanoate in the cytosol. Glutamate-1-semialdehyde aminotransferase (EC 5.4.3.8), encoded by NP_746889.1.
- 2 5-Amino-4-oxopentanoate → H+ + 2 H2O + Porphobilinogen in the cytosol. Porphobilinogen synthase (EC 4.2.1.24), encoded by NP_745057.1 or NP_745465.1.
- H2O + 4 Porphobilinogen → Hydroxymethylbilane + 4 Ammonium in the cytosol. Hydroxymethylbilane synthase (EC 4.3.1.8), encoded by NP_742355.1.
- Hydroxymethylbilane → H2O + Uroporphyrinogen III in the cytosol. Uroporphyrinogen-III synthase (EC 4.2.1.75), encoded by NP_742356.1.
- 2 S-Adenosyl-L-methionine + Uroporphyrinogen III → 2 S-Adenosyl-L-homocysteine + Dihydrosirohydrochlorin + H+ in the cytosol. Uroporphyrinogen methyltransferase (EC 2.1.1.107), encoded by NP_742357.1 or NP_744240.1 or NP_746129.1.
- Dihydrosirohydrochlorin + Nicotinamide adenine dinucleotide → H+ + Nicotinamide adenine dinucleotide - reduced + Sirohydrochlorin in the cytosol. Sirohydrochlorin dehydrogenase (NAD) (EC 1.3.1.76), encoded by NP_746129.1.
- 4 H+ + Uroporphyrinogen III → 4 CO2 + Coproporphyrinogen III in the cytosol. Uroporphyrinogen decarboxylase (uroporphyrinogen III) (EC 4.1.1.37), encoded by NP_747175.1.
- L-Glutamyl-tRNA(Glu) + H+ + Nicotinamide adenine dinucleotide phosphate - reduced → L-Glutamate 1-semialdehyde + Nicotinamide adenine dinucleotide phosphate + TRNA (Glu) in the cytosol. Glutamyl-tRNA reductase (EC 1.2.1.70), encoded by NP_742893.1.
- ATP + L-Glutamate + TRNA (Glu) → AMP + L-Glutamyl-tRNA(Glu) + Diphosphate in the cytosol. Glutamyl-tRNA synthetase (EC 6.1.1.24), encoded by NP_744128.1 or NP_746803.1.